A KEGG organism pathway
Organism: Mastomys coucha (southern multimammate mouse) (Eukaryotes > Animals > Mammals > Rodents)
Derived from the reference map by orthology, which does not show that the pathway is active here.

Reaction sequence 1:
1. beta-D-Glucose 6-phosphate => D-Glucono-1,5-lactone 6-phosphate. beta-D-Glucose 6-phosphate + NADP+ <=> D-Glucono-1,5-lactone 6-phosphate + NADPH + H+ (R02736, EC 1.1.1.363, 1.1.1.49). Catalysed by glucose-6-phosphate 1-dehydrogenase: G6pd (116086269); hexose-6-phosphate dehydrogenase: H6pd (116097046). Alternatively: beta-D-Glucose 6-phosphate + NAD+ <=> D-Glucono-1,5-lactone 6-phosphate + NADH + H+ (R10907, EC 1.1.1.363). Catalysed by glucose-6-phosphate 1-dehydrogenase: G6pd.
2. D-Glucono-1,5-lactone 6-phosphate => 6-Phospho-D-gluconate. D-Glucono-1,5-lactone 6-phosphate + H2O <=> 6-Phospho-D-gluconate (R02035, EC 3.1.1.31). Catalysed by 6-phosphogluconolactonase: Pgls (116069524); hexose-6-phosphate dehydrogenase: H6pd.
3. 6-Phospho-D-gluconate => D-Ribulose 5-phosphate. 6-Phospho-D-gluconate + NADP+ <=> D-Ribulose 5-phosphate + CO2 + NADPH + H+ (R01528, EC 1.1.1.44). Catalysed by 6-phosphogluconate dehydrogenase: Pgd (116097028). Alternatively: 6-Phospho-D-gluconate + NAD+ <=> D-Ribulose 5-phosphate + CO2 + NADH + H+ (R10221, EC 1.1.1.343). Catalysed by 6-phosphogluconate dehydrogenase: Pgd.
4. D-Ribulose 5-phosphate <=> D-Xylulose 5-phosphate (R01529, EC 5.1.3.1). Catalysed by ribulose-phosphate 3-epimerase: Rpe (116088525), 116099009.
5. From the product of step 3: D-Ribulose 5-phosphate <=> D-Ribose 5-phosphate. D-Ribose 5-phosphate <=> D-Ribulose 5-phosphate (R01056, EC 5.3.1.6). Catalysed by ribose 5-phosphate isomerase A: Rpia (116099051).
6. D-Ribose 5-phosphate + D-Xylulose 5-phosphate <=> Sedoheptulose 7-phosphate + D-Glyceraldehyde 3-phosphate. Sedoheptulose 7-phosphate + D-Glyceraldehyde 3-phosphate <=> D-Ribose 5-phosphate + D-Xylulose 5-phosphate (R01641, EC 2.2.1.1). Catalysed by transketolase: Tktl2 (116069383), Tktl1 (116075330), Tkt (116085416).
7. Sedoheptulose 7-phosphate + D-Glyceraldehyde 3-phosphate <=> D-Erythrose 4-phosphate + D-Fructose 6-phosphate (R08575, EC 2.2.1.2). Catalysed by transaldolase: Taldo1 (116103218).
8. D-Erythrose 4-phosphate + D-Xylulose 5-phosphate <=> D-Fructose 6-phosphate + D-Glyceraldehyde 3-phosphate. D-Fructose 6-phosphate + D-Glyceraldehyde 3-phosphate <=> D-Erythrose 4-phosphate + D-Xylulose 5-phosphate (R01067, EC 2.2.1.1). Catalysed by transketolase: Tktl2, Tktl1, Tkt.
9. D-Fructose 6-phosphate <=> alpha-D-Glucose 6-phosphate. alpha-D-Glucose 6-phosphate <=> D-Fructose 6-phosphate (R13199, EC 5.3.1.9). Catalysed by glucose-6-phosphate isomerase: Gpi (116102015).
10. alpha-D-Glucose 6-phosphate <=> beta-D-Glucose 6-phosphate (R02739, EC 5.3.1.9). Catalysed by glucose-6-phosphate isomerase: Gpi.

Reaction sequence 2:
1. alpha-D-Glucose => alpha-D-Glucose 6-phosphate. ATP + alpha-D-Glucose <=> ADP + alpha-D-Glucose 6-phosphate (R01786, EC 2.7.1.1, 2.7.1.2). Catalysed by hexokinase: Hkdc1 (116074509), Hk1 (116075501), Hk3 (116081619), Hk2 (116099117); glucokinase: Gck (116068614). Alternatively: alpha-D-Glucose + ADP <=> alpha-D-Glucose 6-phosphate + AMP (R09085, EC 2.7.1.147). Catalysed by ADP-dependent glucokinase: Adpgk (116072504).
2. alpha-D-Glucose 6-phosphate <=> D-Fructose 6-phosphate. Reaction R13199 (Gpi), as in step 9 of reaction sequence 1.
3. D-Fructose 6-phosphate => D-Fructose 1,6-bisphosphate. ATP + D-Fructose 6-phosphate <=> ADP + D-Fructose 1,6-bisphosphate (R00756, EC 2.7.1.11). Catalysed by 6-phosphofructokinase 1: Pfkl (116074891), Pfkm (116078880), Pfkp (116082742).
4. D-Fructose 1,6-bisphosphate <=> Glycerone phosphate + D-Glyceraldehyde 3-phosphate (R01068, EC 4.1.2.13). Catalysed by fructose-bisphosphate aldolase, class I: Aldoc (116077031), Aldob (116096006), Aldoa (116102972).
5. Glycerone phosphate <=> D-Glyceraldehyde 3-phosphate. D-Glyceraldehyde 3-phosphate <=> Glycerone phosphate (R01015, EC 5.3.1.1). Catalysed by triosephosphate isomerase (TIM): Tpi1 (116099575).
6. D-Glyceraldehyde 3-phosphate <=> 3-Phospho-D-glyceroyl phosphate. D-Glyceraldehyde 3-phosphate + Orthophosphate + NAD+ <=> 3-Phospho-D-glyceroyl phosphate + NADH + H+ (R01061, EC 1.2.1.12). Catalysed by glyceraldehyde 3-phosphate dehydrogenase (phosphorylating): 116083881, 116091871, 116095814, 116096692.
7. 3-Phospho-D-glyceroyl phosphate <=> 3-Phospho-D-glycerate. ATP + 3-Phospho-D-glycerate <=> ADP + 3-Phospho-D-glyceroyl phosphate (R01512, EC 2.7.2.3). Catalysed by phosphoglycerate kinase: Pgk2 (116075148), Pgk1 (116088027).
8. 3-Phospho-D-glycerate <=> 2-Phospho-D-glycerate. 2-Phospho-D-glycerate <=> 3-Phospho-D-glycerate (R01518, EC 5.4.2.11). Catalysed by 2,3-bisphosphoglycerate-dependent phosphoglycerate mutase: Pgam2 (116069276), Pgam1 (116101454).
9. 2-Phospho-D-glycerate <=> Phosphoenolpyruvate. 2-Phospho-D-glycerate <=> Phosphoenolpyruvate + H2O (R00658, EC 4.2.1.11). Catalysed by enolase 1/2/3: Eno3 (116078340), Eno1 (116097056), Eno2 (116099572), 116101266; enolase 4: Eno4 (116104050).
10. Phosphoenolpyruvate => Pyruvate. ATP + Pyruvate <=> ADP + Phosphoenolpyruvate (R00200, EC 2.7.1.40). Catalysed by pyruvate kinase: Pkm (116072132); pyruvate kinase isozymes R/L: Pklr (116093152).

Reaction sequence 3:
1. Acetyl-CoA + Oxaloacetate <=> Citrate. Citrate + CoA <=> Acetyl-CoA + H2O + Oxaloacetate (R00351, EC 2.3.3.1). Catalysed by citrate synthase: Cs (116075769).
2. Citrate => Isocitrate. Citrate <=> cis-Aconitate + H2O (R01325, EC 4.2.1.3). Catalysed by aconitate hydratase: Aco2 (116076463), Aco1 (116095817). Then: Isocitrate <=> cis-Aconitate + H2O (R01900, EC 4.2.1.3). Catalysed by aconitate hydratase: Aco2, Aco1. Alternatively: Citrate <=> Isocitrate (R01324, EC 4.2.1.3). Catalysed by aconitate hydratase: Aco2, Aco1.
3. Isocitrate => 2-Oxoglutarate. Isocitrate + NADP+ <=> Oxalosuccinate + NADPH + H+ (R01899, EC 1.1.1.42). Catalysed by isocitrate dehydrogenase: Idh1 (116088521), Idh2 (116102450). Then: Oxalosuccinate <=> 2-Oxoglutarate + CO2 (R00268, EC 1.1.1.42). Catalysed by isocitrate dehydrogenase: Idh1, Idh2. Alternatively: Isocitrate + NADP+ <=> 2-Oxoglutarate + CO2 + NADPH + H+ (R00267, EC 1.1.1.42). Catalysed by isocitrate dehydrogenase: Idh1, Idh2. Alternatively: Isocitrate + NAD+ <=> 2-Oxoglutarate + CO2 + NADH + H+ (R00709, EC 1.1.1.41). Catalysed by isocitrate dehydrogenase (NAD+): Idh3a (116072729), Idh3g (116086010), Idh3b (116090926), 116102276.
4. 2-Oxoglutarate + Enzyme N6-(lipoyl)lysine => [Dihydrolipoyllysine-residue succinyltransferase] S-succinyldihydrolipoyllysine. 2-Oxoglutarate + Thiamin diphosphate <=> 3-Carboxy-1-hydroxypropyl-ThPP + CO2 (R00621, EC 1.2.4.2). Catalysed by 2-oxoglutarate dehydrogenase E1 component: Ogdh (116069214), Ogdhl (116084944). Then: 3-Carboxy-1-hydroxypropyl-ThPP + Enzyme N6-(lipoyl)lysine <=> [Dihydrolipoyllysine-residue succinyltransferase] S-succinyldihydrolipoyllysine + Thiamin diphosphate (R03316, EC 1.2.4.2). Catalysed by 2-oxoglutarate dehydrogenase E1 component: Ogdh, Ogdhl. Alternatively: 2-Oxoglutarate + Enzyme N6-(lipoyl)lysine <=> [Dihydrolipoyllysine-residue succinyltransferase] S-succinyldihydrolipoyllysine + CO2 (R01700, EC 1.2.4.2). Catalysed by 2-oxoglutarate dehydrogenase E1 component: Ogdh, Ogdhl.
5. [Dihydrolipoyllysine-residue succinyltransferase] S-succinyldihydrolipoyllysine => Succinyl-CoA + Enzyme N6-(dihydrolipoyl)lysine. Succinyl-CoA + Enzyme N6-(dihydrolipoyl)lysine <=> CoA + [Dihydrolipoyllysine-residue succinyltransferase] S-succinyldihydrolipoyllysine (R02570, EC 2.3.1.61). Catalysed by 2-oxoglutarate dehydrogenase E2 component (dihydrolipoamide succinyltransferase): Dlst (116080217).
6. Enzyme N6-(dihydrolipoyl)lysine => Enzyme N6-(lipoyl)lysine. Enzyme N6-(dihydrolipoyl)lysine + NAD+ <=> Enzyme N6-(lipoyl)lysine + NADH + H+ (R07618, EC 1.8.1.4). Catalysed by dihydrolipoyl dehydrogenase: Dld (116080789).
7. Succinyl-CoA <=> Succinate. GTP + Succinate + CoA <=> GDP + Orthophosphate + Succinyl-CoA (R00432, EC 6.2.1.4). Catalysed by succinyl-CoA synthetase alpha subunit: Suclg1 (116099098); succinyl-CoA synthetase beta subunit: Sucla2 (116084362), Suclg2 (116099303). Alternatively: ITP + Succinate + CoA <=> IDP + Orthophosphate + Succinyl-CoA (R00727, EC 6.2.1.4). Catalysed by succinyl-CoA synthetase alpha subunit: Suclg1; succinyl-CoA synthetase beta subunit: Sucla2, Suclg2.
8. Succinate <=> Fumarate. Quinone + Succinate <=> Hydroquinone + Fumarate (R02164, EC 1.3.5.1). Catalysed by succinate dehydrogenase (ubiquinone) flavoprotein subunit: Sdha (116083193); succinate dehydrogenase (ubiquinone) iron-sulfur subunit: Sdhb (116096943); succinate dehydrogenase (ubiquinone) cytochrome b560 subunit: Sdhc (116103322); succinate dehydrogenase (ubiquinone) membrane anchor subunit: Sdhd (116073180).
9. Fumarate <=> (S)-Malate. (S)-Malate <=> Fumarate + H2O (R01082, EC 4.2.1.2). Catalysed by fumarate hydratase, class II: Fh (116103910).
10. (S)-Malate <=> Oxaloacetate. (S)-Malate + NAD+ <=> Oxaloacetate + NADH + H+ (R00342, EC 1.1.1.37). Catalysed by malate dehydrogenase: Mdh1 (116071128); malate dehydrogenase: Mdh2 (116068547).

Reaction sequence 4:
1. Glycine + Lipoylprotein <=> [Protein]-S8-aminomethyldihydrolipoyllysine + CO2 (R03425, EC 1.4.4.2). Catalysed by glycine cleavage system P protein (glycine dehydrogenase): Gldc (116103725).
2. [Protein]-S8-aminomethyldihydrolipoyllysine + Tetrahydrofolate <=> Dihydrolipoylprotein + 5,10-Methylenetetrahydrofolate + Ammonia (R04125, EC 2.1.2.10). Catalysed by glycine cleavage system T protein (aminomethyltransferase): Amt (116073977).
3. Dihydrolipoylprotein => Lipoylprotein. Dihydrolipoylprotein + NAD+ <=> Lipoylprotein + NADH + H+ (R03815, EC 1.8.1.4). Catalysed by dihydrolipoyl dehydrogenase: Dld.
4. From the substrate of step 2: Glycine + Tetrahydrofolate => Ammonia + 5,10-Methylenetetrahydrofolate. Glycine + Tetrahydrofolate + NAD+ <=> 5,10-Methylenetetrahydrofolate + Ammonia + CO2 + NADH + H+ (R01221, EC 1.4.1.27). Catalysed by glycine cleavage system P protein (glycine dehydrogenase): Gldc; dihydrolipoyl dehydrogenase: Dld; glycine cleavage system T protein (aminomethyltransferase): Amt; glycine cleavage system H protein: Gcsh (116070247), 116086274.

Reaction sequence 5:
1. 3-Phospho-D-glycerate => 3-Phosphonooxypyruvate. 3-Phospho-D-glycerate + NAD+ <=> 3-Phosphonooxypyruvate + NADH + H+ (R01513, EC 1.1.1.95). Catalysed by D-3-phosphoglycerate dehydrogenase / 2-oxoglutarate reductase: Phgdh (116093490).
2. 3-Phosphonooxypyruvate => O-Phospho-L-serine. O-Phospho-L-serine + 2-Oxoglutarate <=> 3-Phosphonooxypyruvate + L-Glutamate (R04173, EC 2.6.1.52). Catalysed by phosphoserine aminotransferase: Psat1 (116103621).
3. O-Phospho-L-serine => L-Serine. O-Phospho-L-serine + H2O <=> L-Serine + Orthophosphate (R00582, EC 3.1.3.3). Catalysed by phosphoserine phosphatase: Psph (116068483).

Reaction sequence 6:
1. Propanoyl-CoA => (S)-Methylmalonyl-CoA. ATP + Propanoyl-CoA + HCO3- <=> ADP + Orthophosphate + (S)-Methylmalonyl-CoA (R01859, EC 6.4.1.3). Catalysed by propionyl-CoA carboxylase alpha subunit: Pcca (116084663); propionyl-CoA carboxylase beta subunit: Pccb (116072928).
2. (S)-Methylmalonyl-CoA => (R)-Methylmalonyl-CoA. (R)-Methylmalonyl-CoA <=> (S)-Methylmalonyl-CoA (R02765, EC 5.1.99.1). Catalysed by methylmalonyl-CoA/ethylmalonyl-CoA epimerase: Mcee (116102338).
3. (R)-Methylmalonyl-CoA <=> Succinyl-CoA (R00833, EC 5.4.99.2). Catalysed by methylmalonyl-CoA mutase: Mmut (116074498).

Reaction sequence 7 (genes listed for only part of it):
1. CO2 + D-Ribulose 1,5-bisphosphate => 3-Phospho-D-glycerate. Reaction R00024. No gene is listed for this step.
2. 3-Phospho-D-glycerate <=> 3-Phospho-D-glyceroyl phosphate. Reaction R01512 (Pgk2, Pgk1), as in step 7 of reaction sequence 2.
3. 3-Phospho-D-glyceroyl phosphate <=> D-Glyceraldehyde 3-phosphate. Reaction R01061 (116083881, 116091871, 116095814, 116096692), as in step 6 of reaction sequence 2.
4. D-Glyceraldehyde 3-phosphate <=> Glycerone phosphate. Reaction R01015 (Tpi1), as in step 5 of reaction sequence 2.
5. D-Glyceraldehyde 3-phosphate + Glycerone phosphate <=> D-Fructose 1,6-bisphosphate. Reaction R01068 (Aldoc, Aldob, Aldoa), as in step 4 of reaction sequence 2.
6. D-Fructose 1,6-bisphosphate => D-Fructose 6-phosphate. D-Fructose 1,6-bisphosphate + H2O <=> D-Fructose 6-phosphate + Orthophosphate (R00762, EC 3.1.3.11). Catalysed by fructose-1,6-bisphosphatase I: 116081758, 116082329.
7. D-Fructose 6-phosphate + D-Glyceraldehyde 3-phosphate <=> D-Erythrose 4-phosphate + D-Xylulose 5-phosphate. Reaction R01067 (Tktl2, Tktl1, Tkt), as in step 8 of reaction sequence 1.
8. D-Erythrose 4-phosphate + Glycerone phosphate => Sedoheptulose 1,7-bisphosphate. Sedoheptulose 1,7-bisphosphate <=> Glycerone phosphate + D-Erythrose 4-phosphate (R01829, EC 4.1.2.13). Catalysed by fructose-bisphosphate aldolase, class I: Aldoc, Aldob, Aldoa.
9. From the product of step 7: D-Erythrose 4-phosphate + D-Fructose 6-phosphate <=> Sedoheptulose 7-phosphate + D-Glyceraldehyde 3-phosphate. Reaction R08575 (Taldo1), as in step 7 of reaction sequence 1.
10. From the product of step 8: Sedoheptulose 1,7-bisphosphate => Sedoheptulose 7-phosphate. Reaction R01845. No gene is listed for this step.
11. Sedoheptulose 7-phosphate + D-Glyceraldehyde 3-phosphate <=> D-Ribose 5-phosphate + D-Xylulose 5-phosphate. Reaction R01641 (Tktl2, Tktl1, Tkt), as in step 6 of reaction sequence 1.
12. D-Ribose 5-phosphate <=> D-Ribulose 5-phosphate. Reaction R01056 (Rpia), as in step 5 of reaction sequence 1.
13. From the product of step 11: D-Xylulose 5-phosphate <=> D-Ribulose 5-phosphate. Reaction R01529 (Rpe, 116099009), as in step 4 of reaction sequence 1.
14. D-Ribulose 5-phosphate => D-Ribulose 1,5-bisphosphate. Reaction R01523. No gene is listed for this step.

Reaction sequence 8 (genes listed for only part of it):
1. D-Ribulose 1,5-bisphosphate => 2-Phosphoglycolate + 3-Phospho-D-glycerate. Reaction R03140. No gene is listed for this step.
2. 2-Phosphoglycolate => Glycolate. 2-Phosphoglycolate + H2O <=> Glycolate + Orthophosphate (R01334, EC 3.1.3.18). Catalysed by phosphoglycolate phosphatase: Pgp (116078497).
3. Glycolate + Oxygen <=> Glyoxylate + Hydrogen peroxide (R00475, EC 1.1.3.15). Catalysed by (S)-2-hydroxy-acid oxidase: Hao1 (116092378), 116093253.
4. Hydrogen peroxide => Oxygen. 2 Hydrogen peroxide <=> Oxygen + 2 H2O (R00009, EC 1.11.1.6). Catalysed by catalase: Cat (116090569).
5. From the product of step 3: Glyoxylate + L-Glutamate => 2-Oxoglutarate + Glycine. Glycine + 2-Oxoglutarate <=> Glyoxylate + L-Glutamate (R00372, EC 2.6.1.44). Catalysed by alanine-glyoxylate transaminase / (R)-3-amino-2-methylpropionate-pyruvate transaminase: Agxt2 (116083222); alanine-glyoxylate transaminase / serine-glyoxylate transaminase / serine-pyruvate transaminase: Agxt (116089309).
- Alternative to step 5: Glyoxylate => Glycine. L-Alanine + Glyoxylate <=> Pyruvate + Glycine (R00369, EC 2.6.1.44). Catalysed by alanine-glyoxylate transaminase / (R)-3-amino-2-methylpropionate-pyruvate transaminase: Agxt2; alanine-glyoxylate transaminase / serine-glyoxylate transaminase / serine-pyruvate transaminase: Agxt.
6. Glycine => L-Serine. 5,10-Methylenetetrahydrofolate + Glycine + H2O <=> Tetrahydrofolate + L-Serine (R00945, EC 2.1.2.1). Catalysed by glycine hydroxymethyltransferase: Shmt2 (116076178), Shmt1 (116079134).
7. L-Serine + Glyoxylate <=> Hydroxypyruvate + Glycine (R00588, EC 2.6.1.45). Catalysed by alanine-glyoxylate transaminase / serine-glyoxylate transaminase / serine-pyruvate transaminase: Agxt.
8. Hydroxypyruvate => D-Glycerate. Reaction R01388 or R01392. No gene is listed for this step.
9. D-Glycerate => 3-Phospho-D-glycerate. Reaction R01514. No gene is listed for this step.
10. From the product of step 7: Glycine => Ammonia. Reaction R01221 (Gldc, Dld, Amt, Gcsh, 116086274), as in step 4 of reaction sequence 4.

Reaction sequence 9 (genes listed for only part of it):
1. Propanoyl-CoA => Propenoyl-CoA. Electron-transferring flavoprotein + Propanoyl-CoA <=> Reduced electron-transferring flavoprotein + Propenoyl-CoA (R04432, EC 1.3.8.1). Catalysed by butyryl-CoA dehydrogenase: Acads (116068240). Alternatively: Propanoyl-CoA + Oxygen <=> Propenoyl-CoA + Hydrogen peroxide (R12356, EC 1.3.3.6). Catalysed by acyl-CoA oxidase: Acox3 (116070309), Acox1 (116077322).
2. Propenoyl-CoA => 3-Hydroxypropionyl-CoA. 3-Hydroxypropionyl-CoA <=> Propenoyl-CoA + H2O (R03045, EC 4.2.1.17). Catalysed by enoyl-CoA hydratase: Echs1 (116103173).
3. 3-Hydroxypropionyl-CoA => 3-Hydroxypropanoate. 3-Hydroxypropanoate + CoA <=> 3-Hydroxypropionyl-CoA + H2O (R03158, EC 3.1.2.4). Catalysed by 3-hydroxyisobutyryl-CoA hydrolase: Hibch (116088400).
4. 3-Hydroxypropanoate => 3-Oxopropanoate. Reaction R01608. No gene is listed for this step.
5. 3-Oxopropanoate => Acetyl-CoA. 3-Oxopropanoate + CoA + NAD+ <=> Acetyl-CoA + CO2 + NADH + H+ (R00705, EC 1.2.1.18, 1.2.1.27). Catalysed by malonate-semialdehyde dehydrogenase (acetylating) / methylmalonate-semialdehyde dehydrogenase: Aldh6a1 (116079565). Alternatively: 3-Oxopropanoate + CoA + NADP+ <=> Acetyl-CoA + CO2 + NADPH + H+ (R00706, EC 1.2.1.18). Catalysed by malonate-semialdehyde dehydrogenase (acetylating) / methylmalonate-semialdehyde dehydrogenase: Aldh6a1.

Reaction sequence 10 (genes listed for only part of it):
1. Phosphoenolpyruvate => Oxaloacetate. Reaction R00345. No gene is listed for this step.
2. Oxaloacetate <=> L-Aspartate. L-Aspartate + 2-Oxoglutarate <=> Oxaloacetate + L-Glutamate (R00355, EC 2.6.1.1). Catalysed by aspartate aminotransferase, cytoplasmic: Got1l1 (116071270), Got1 (116103867); aspartate aminotransferase, mitochondrial: Got2 (116067862).
3. L-Aspartate <=> Oxaloacetate. Reaction R00355 (Got1l1, Got1, Got2), as in step 2 of reaction sequence 10.
4. Oxaloacetate <=> (S)-Malate. Reaction R00342 (Mdh1, Mdh2), as in step 10 of reaction sequence 3.
5. (S)-Malate <=> Pyruvate. (S)-Malate + NAD+ <=> Pyruvate + CO2 + NADH + H+ (R00214, EC 1.1.1.38). Catalysed by malate dehydrogenase (oxaloacetate-decarboxylating): Me2 (116087338).
6. Pyruvate <=> L-Alanine. L-Alanine + 2-Oxoglutarate <=> Pyruvate + L-Glutamate (R00258, EC 2.6.1.2). Catalysed by alanine transaminase: Gpt2 (116069770), Gpt (116074874).
7. L-Alanine <=> Pyruvate. Reaction R00258 (Gpt2, Gpt), as in step 6 of reaction sequence 10.
8. Pyruvate => Phosphoenolpyruvate. Reaction R00206. No gene is listed for this step.

Further reactions:
- Crotonoyl-CoA <=> (S)-3-Hydroxybutanoyl-CoA. (S)-3-Hydroxybutanoyl-CoA <=> Crotonoyl-CoA + H2O (R03026, EC 4.2.1.17). Catalysed by enoyl-CoA hydratase: Echs1.
- Acetoacetyl-CoA <=> Acetyl-CoA. 2 Acetyl-CoA <=> CoA + Acetoacetyl-CoA (R00238, EC 2.3.1.9). Catalysed by acetyl-CoA C-acetyltransferase: Acat1 (116072582), Acat2 (116077243).
- (2S)-Ethylmalonyl-CoA <=> (2R)-Ethylmalonyl-CoA (R09979, EC 5.1.99.1). Catalysed by methylmalonyl-CoA/ethylmalonyl-CoA epimerase: Mcee.
- Pyruvate => Oxaloacetate. ATP + Pyruvate + HCO3- <=> ADP + Orthophosphate + Oxaloacetate (R00344, EC 6.4.1.1). Catalysed by pyruvate carboxylase: Pc (116103338).
- D-Glycerate => 2-Phospho-D-glycerate. D-Glycerate + ATP <=> 2-Phospho-D-glycerate + ADP (R08572, EC 2.7.1.165). Catalysed by glycerate 2-kinase: Glyctk (116072051).
- Acetate => Acetyl-CoA. ATP + Acetate + CoA <=> AMP + Diphosphate + Acetyl-CoA (R00235, EC 6.2.1.1). Catalysed by acetyl-CoA synthetase: Acss1 (116091131), Acss2 (116091237).
- Glycerone => Glycerone phosphate. ATP + Glycerone <=> ADP + Glycerone phosphate (R01011, EC 2.7.1.29). Catalysed by triose/dihydroxyacetone kinase / FAD-AMP lyase (cyclizing): Tkfc (116103559).
- (S)-Malate <=> Pyruvate + CO2. (S)-Malate + NADP+ <=> Pyruvate + CO2 + NADPH + H+ (R00216, EC 1.1.1.40). Catalysed by malate dehydrogenase (oxaloacetate-decarboxylating)(NADP+): Me1 (116071906), Me3 (116102545).
- D-Ribose 5-phosphate <=> 5-Phospho-alpha-D-ribose 1-diphosphate. ATP + D-Ribose 5-phosphate <=> AMP + 5-Phospho-alpha-D-ribose 1-diphosphate (R01049, EC 2.7.6.1). Catalysed by ribose-phosphate pyrophosphokinase: Prps1l1 (116081000), Prps1 (116088905), Prps2 (116101464).
- 2-Oxoglutarate <=> L-Glutamate. L-Glutamate + NADP+ + H2O <=> 2-Oxoglutarate + Ammonia + NADPH + H+ (R00248, EC 1.4.1.3). Catalysed by glutamate dehydrogenase (NAD(P)+): Glud1 (116085354).
- Pyruvate => Acetyl-CoA. Pyruvate + CoA + NAD+ <=> Acetyl-CoA + CO2 + NADH + H+ (R00209, EC 1.2.1.104). Catalysed by pyruvate dehydrogenase E1 component subunit alpha: Pdha2 (116093861), Pdha1 (116099600); pyruvate dehydrogenase E1 component subunit beta: Pdhb (116072771); dihydrolipoyl dehydrogenase: Dld; pyruvate dehydrogenase E2 component (dihydrolipoyllysine-residue acetyltransferase): Dlat (116072565).
- Butanoyl-CoA => Crotonoyl-CoA. Butanoyl-CoA + FAD <=> FADH2 + Crotonoyl-CoA (R01175, EC 1.3.3.6, 1.3.8.1). Catalysed by acyl-CoA oxidase: Acox3, Acox1; butyryl-CoA dehydrogenase: Acads.
- 2-Oxoglutarate => Succinyl-CoA. 2-Oxoglutarate + CoA + NAD+ <=> Succinyl-CoA + CO2 + NADH + H+ (R08549, EC 1.2.1.105). Catalysed by 2-oxoglutarate dehydrogenase E1 component: Ogdh, Ogdhl; dihydrolipoyl dehydrogenase: Dld; 2-oxoglutarate dehydrogenase E2 component (dihydrolipoamide succinyltransferase): Dlst.
- alpha-D-Glucose 6-phosphate <=> beta-D-Fructose 6-phosphate (R02740, EC 5.3.1.9). Catalysed by glucose-6-phosphate isomerase: Gpi.
- L-Serine => Ammonia + Pyruvate. L-Serine <=> Pyruvate + Ammonia (R00220, EC 4.3.1.17, 4.3.1.19). Catalysed by L-serine/L-threonine ammonia-lyase: Sds (116068317), Sdsl (116070885).
- Ammonia => Carbamoyl phosphate. 2 ATP + Ammonia + CO2 + H2O <=> 2 ADP + Orthophosphate + Carbamoyl phosphate (R00149, EC 6.3.4.16). Catalysed by carbamoyl-phosphate synthase (ammonia): Cps1 (116089210).
- D-Gluconic acid => 6-Phospho-D-gluconate. ATP + D-Gluconic acid <=> ADP + 6-Phospho-D-gluconate (R01737, EC 2.7.1.12). Catalysed by gluconokinase: Idnk (116082218).
- Formaldehyde => Formate. S-Formylglutathione + H2O <=> Formate + Glutathione (R00527, EC 3.1.2.12). Catalysed by S-formylglutathione hydrolase: Esd (116084698).
- Formaldehyde => Formate. S-(Hydroxymethyl)glutathione + NAD+ <=> S-Formylglutathione + NADH + H+ (R06983, EC 1.1.1.284). Catalysed by S-(hydroxymethyl)glutathione dehydrogenase / alcohol dehydrogenase: 116093847.
- D-Glucono-1,5-lactone => D-Gluconic acid. D-Glucono-1,5-lactone + H2O <=> D-Gluconic acid (R01519, EC 3.1.1.17). Catalysed by gluconolactonase: Rgn (116091142).

The pathway described above: Carbon metabolism - Mastomys coucha (southern multimammate mouse)
KEGG pathway mcoc01200
Class: Pathway map

Carbon metabolism is the most basic aspect of life. This map presents an overall view of central carbon metabolism, where the number of carbons is shown for each compound denoted by a circle, excluding a cofactor (CoA, CoM, THF, or THMPT) that is replaced by an asterisk. The map contains carbon utilization pathways of glycolysis (map00010), pentose phosphate pathway (map00030), and citrate cycle (map00020), and six known carbon fixation pathways (map00710 and map00720) as well as some pathways of methane metabolism (map00680). The six carbon fixation pathways are: (1) reductive pentose phosphate cycle (Calvin cycle) in plants and cyanobacteria that perform oxygenic photosynthesis, (2) reductive citrate cycle in photosynthetic green sulfur bacteria and some chemolithoautotrophs, (3) 3-hydroxypropionate bi-cycle in photosynthetic green nonsulfur bacteria, two variants of 4-hydroxybutyrate pathways in Crenarchaeota called (4) hydroxypropionate-hydroxybutyrate cycle and (5) dicarboxylate-hydroxybutyrate cycle, and (6) reductive acetyl-CoA pathway in methanogenic bacteria.

Modules complete in this genome:
- Serine biosynthesis, glycerate-3P => serine (M00020)
- Citrate cycle, first carbon oxidation, oxaloacetate => 2-oxoglutarate (M00010)
- Citrate cycle, second carbon oxidation, 2-oxoglutarate => oxaloacetate (M00011)
- Glycolysis, core module involving three-carbon compounds (M00002)
- Pentose phosphate pathway (Pentose phosphate cycle) (M00004)
- PRPP biosynthesis, ribose-5P => PRPP (M00005)
- Pentose phosphate pathway, oxidative phase, glucose-6P => ribulose-5P (M00006)
- Glycolysis (Embden-Meyerhof pathway), glucose => pyruvate (M00001)
- Pentose phosphate pathway, non-oxidative phase, fructose-6P => ribose-5P (M00007)
- Citrate cycle (TCA cycle, Krebs cycle) (M00009)
- Propanoyl-CoA metabolism, propanoyl-CoA => succinyl-CoA (M00741)
- Glycine cleavage system (M00621)
- Pyruvate oxidation, pyruvate => acetyl-CoA (M00307)
